One subsystem of AGORA2 Escherichia coli 83972, a genome-scale metabolic model of Escherichia coli 83972, version 2.01: 30 reactions and 44 genes.

1. homoserine O-succinyltransferase, EC 2.3.1.46
   L-homoserine + Succinyl-CoA → Coenzyme A + O-Succinyl-L-homoserine  (cytosol)
   Genes: 525281.3.1895.peg

2. O-succinylhomoserine lyase reversible, EC 4.2.99.9
   L-cysteine + O-Succinyl-L-homoserine ⇌ L-cystathionine + proton + Succinate  (cytosol)
   Genes: WP_000197205.1 or HMPREF0358_RS07780

3. cystathionine b-lyase, EC 4.4.1.8
   L-cystathionine + Water → L-homocysteine + Ammonium + Pyruvate  (cytosol)
   Genes: 525281.3.3522_18.peg

4. Adenosylhomocysteinase, EC 3.3.1.1
   S-Adenosyl-L-homocysteine + Water ⇌ Adenosine + L-homocysteine  (cytosol)
   Genes: WP_001007140.1 or HMPREF0358_RS00770 or WP_000891621.1

5. Cystathionine Beta-Synthase, EC 4.2.1.22
   L-homocysteine + L-serine → L-cystathionine + Water  (cytosol)
   Genes: 525281.3.4204_5.peg or 525281.3.4210_7.peg

6. Methionine Synthase, EC 2.1.1.13
   5-Methyltetrahydrofolate + L-homocysteine → proton + L-methionine + 5,6,7,8-Tetrahydrofolate  (cytosol)
   Genes: 525281.3.1889.peg

7. Methionine Adenosyltransferase, EC 2.5.1.6
   ATP + Water + L-methionine → S-Adenosyl-L-methionine + hydrogenphosphate + Diphosphate  (cytosol)
   Genes: HMPREF0358_RS01440

8. Methyltransferase, EC 2.1.1.-
   5 Methyltetrahydropteroyltri L glutamate + S-Adenosyl-L-homocysteine + proton ⇌ S-Adenosyl-L-methionine + Tetrahydropteroyltri L glutamate  (cytosol)
   Genes: WP_000153937.1 or HMPREF0358_RS00695

9. S-adenosyl-L-methionine:(S)-coclaurine-N-methyltransferase
   S-Adenosyl-L-methionine + (S)-Coclaurine ⇌ S-Adenosyl-L-homocysteine + proton + (S)-N-Methylcoclaurine  (cytosol)
   Genes: WP_001286540.1 or HMPREF0358_RS20865

10. S-adenosylhomocysteine nucleosidase reversible, EC 3.2.2.9
   S-Adenosyl-L-homocysteine + Water ⇌ Adenine + S-Ribosyl-L-homocysteine  (cytosol)
   Genes: HMPREF0358_RS18315 and HMPREF0358_RS18315

11. S-ribosylhomocysteine cleavage enzyme, EC 4.4.1.21
   S-Ribosyl-L-homocysteine → 4,5-dihydroxy-2,3-pentanedione + L-homocysteine  (cytosol)
   Genes: HMPREF0358_RS02715 or WP_001130208.1

12. 5 methyltetrahydropteroyltriglutamate homocysteine S methyltransferase, EC 2.1.1.14
   5 Methyltetrahydropteroyltri L glutamate + L-homocysteine → L-methionine + Tetrahydropteroyltri L glutamate  (cytosol)
   Genes: 525281.3.4849_18.peg

13. methionine g lyase, EC 4.4.1.11
   Water + L-methionine → 2-Oxobutanoate + Methanethiol + Ammonium  (cytosol)
   Genes: HMPREF0358_RS22915

14. O-succinylhomoserine lyase (elimination), reversible, EC 4.2.99.9
   Water + O-Succinyl-L-homoserine ⇌ 2-Oxobutanoate + proton + Ammonium + Succinate  (cytosol)
   Genes: HMPREF0358_RS07780 or WP_000197205.1

15. L-methionine methanethiol-lyase
   L-methionine ⇌ 2-Aminobut-2-enoate + Methanethiol  (cytosol)
   Genes: HMPREF0358_RS22915

16. L-methionine-S-oxide reductase, reversible, EC 1.8.4.13, 1.8.4.14
   L-Methionine Sulfoxide + Reduced thioredoxin ⇌ Water + L-methionine + Oxidized thioredoxin  (cytosol)
   Genes: HMPREF0358_RS15830

17. cysteine synthase (Thiosulfate), EC 2.5.1.47
   O-Acetyl-L-serine + Reduced thioredoxin + thiosulfate(2-) ⇌ Acetate + L-cysteine + proton + Sulfite + Oxidized thioredoxin  (cytosol)
   Genes: HMPREF0358_RS03745

18. Cysteine Desulfhydrase, EC 4.4.1.1
   L-cysteine + Water → Hydrogen sulfide + Ammonium + Pyruvate  (cytosol)
   Genes: WP_001314161.1 or HMPREF0358_RS07005

19. cysteine synthase, EC 2.5.1.47
   O-Acetyl-L-serine + Hydrogen sulfide → Acetate + L-cysteine + proton  (cytosol)
   Genes: 525281.3.4204_5.peg or 525281.3.4210_7.peg

20. Cysteine Transaminase, EC 2.6.1.1, 2.6.1.3
   2-Oxoglutarate + L-cysteine ⇌ L-glutamate + 3-mercaptopyruvate  (cytosol)
   Genes: WP_000612049.1

21. 2-keto-4-methylthiobutyrate transamination, EC 2.6.1.5, 2.6.1.57
   2-keto-4-methylthiobutyrate + L-glutamate → 2-Oxoglutarate + L-methionine  (cytosol)
   Genes: HMPREF0358_RS12535

22. 3-Mercaptopyruvate:Cyanide Sulfurtransferase, EC 2.8.1.2
   3-mercaptopyruvate + Sulfite → Pyruvate + thiosulfate(2-)  (cytosol)
   Genes: HMPREF0358_RS13305 or WP_000951218.1

23. 3-sulfolactate bisulfite-lyase
   3-Sulfolactate ⇌ proton + Pyruvate + Sulfite  (cytosol)
   Genes: HMPREF0358_RS21630 or WP_001237802.1

24. 3-Mercaptolactate:NAD+ Oxidoreductase, EC 1.1.1.27
   3-Mercaptolactate + Nicotinamide adenine dinucleotide ⇌ proton + 3-mercaptopyruvate + Nicotinamide adenine dinucleotide - reduced  (cytosol)
   Genes: HMPREF0358_RS09170 or HMPREF0358_RS16185

25. 3-Mercaptopyruvate Sulfurtransferase, EC 2.8.1.2
   hydrogen cyanide + 3-mercaptopyruvate → proton + Pyruvate + thiocyanate  (cytosol)
   Genes: HMPREF0358_RS13305 or WP_000951218.1

26. O-Acetyl-L-homoserine succinate-lyase (adding cysteine), EC 2.5.1.48
   O-Acetyl-L-homoserine + L-cysteine → Acetate + L-cystathionine + proton  (cytosol)
   Genes: 525281.3.3350.peg

27. S-adenosyl-L-methionine:S-adenosyl-L-methionine 3-amino-3-carboxypropyltransferase
   3 S-Adenosyl-L-methionine ⇌ 3 5-Methylthioadenosine + 4 proton + Nicotianamine  (cytosol)
   Genes: HMPREF0358_RS03745

28. RE3009C
   Phosphoadenosine phosphosulfate + Reduced thioredoxin → 2 proton + adenosine 3,5-bismonophosphate(4-) + Sulfite + Oxidized thioredoxin  (cytosol)
   Genes: (HMPREF0358_RS02360 and unknown gene) or (WP_000213028.1 or WP_000534660.1 or WP_000526509.1)

29. Serine acetyltransferase (EC 2.3.1.30)
   Acetyl-CoA + L-serine → O-Acetyl-L-serine + Coenzyme A  (cytosol)
   Genes: 525281.3.2557_4.peg or 525281.3.3064_1.peg

30. L-Serine Ammonia-Lyase Ec:4.3.1.17
   L-serine → Ammonium + Pyruvate  (cytosol)
   Genes: WP_000624295.1 or WP_000622140.1 or ((HMPREF0358_RS02185 or HMPREF0358_RS22400 or HMPREF0358_RS06435) and (HMPREF0358_RS06435 or HMPREF0358_RS02185 or HMPREF0358_RS22400))

Subsystem: Methionine and cysteine metabolism